AGORA2 Enterococcus faecalis T9: Heme synthesis
Organism: Enterococcus faecalis T9
7 reactions and 2 genes.

- Fe2+ + Protoporphyrin => 2 H+ + Protoheme in the cytosol. Ferrochelatase, Cytosol, encoded by WMU_RS12665.
- L-Glutamate 1-semialdehyde <=> 5-Amino-4-oxopentanoate in the cytosol. glutamate-1-semialdehyde aminotransferase (EC 5.4.3.8), no gene assigned.
- 2 5-Amino-4-oxopentanoate => 2 H2O + H+ + Porphobilinogen in the cytosol. Porphobilinogen Synthase (EC 4.2.1.24), no gene assigned.
- H2O + 4 Porphobilinogen => Hydroxymethylbilane + 4 Ammonium in the cytosol. Hydroxymethylbilane Synthase (EC 2.5.1.61, 4.3.1.8), no gene assigned.
- Hydroxymethylbilane => H2O + Uroporphyrinogen III in the cytosol. Uroporphyrinogen-Iii Synthase (EC 4.2.1.75), no gene assigned.
- 4 H+ + Uroporphyrinogen III => 4 CO2 + Coproporphyrinogen III in the cytosol. Uroporphyrinogen Decarboxylase (Uroporphyrinogen Iii) (EC 4.1.1.37), no gene assigned.
- Coproporphyrinogen III + 2 H+ + O2 => 2 CO2 + 2 H2O + Protoporphyrinogen IX in the cytosol. Coproporphyrinogen Oxidase (O2 Required) (EC 1.3.3.3), encoded by WMU_RS09765.